One subsystem of starting_model (opencobra/cobratoolbox), a genome-scale metabolic model of Homo sapiens: 8 reactions and 3 genes.

1. Itaconate--CoA ligase (GDP-forming), mitochondrial, EC 6.2.1.4
   Coenzyme A + GTP + itaconate(2-) <-> hydrogenphosphate + GDP + itaconyl-CoA(5-)  (mitochondrion)
   Genes: SUCLG1 and SUCLG2

2. L-Citramalyl-CoA hydro-lyase, mitochondrial, EC 4.2.1.56
   H2O + itaconyl-CoA(5-) <-> (3S)-citramalyl-CoA(5-)  (mitochondrion)

3. L-Citramalyl-CoA pyruvate-lyase, EC 4.1.3.25
   (3S)-citramalyl-CoA(5-) -> pyruvate + Acetyl-CoA  (mitochondrion)

4. Methylglutaconase, mitochondrial
   (3S)-citramalyl-CoA(5-) <-> H2O + Mesaconyl-CoA  (mitochondrion)

5. Mesaconate--CoA ligase (ADP-forming), mitochondrial
   Coenzyme A + ATP(4-) + Mesaconate <-> ADP + hydrogenphosphate + Mesaconyl-CoA  (mitochondrion)
   Genes: SUCLG1 and SUCLA2

6. Mesaconate--CoA ligase (GDP-forming)
   Coenzyme A + GTP + Mesaconate <-> hydrogenphosphate + GDP + Mesaconyl-CoA  (mitochondrion)
   Genes: SUCLG1 and SUCLG2

7. Mesaconyl-CoA pyruvate-lyase
   H2O + Mesaconyl-CoA -> pyruvate + Acetyl-CoA  (mitochondrion)

8. Itaconate  CoA ligase  ADP forming   mitochondrial, EC 6.2.1.5
   Coenzyme A + ATP(4-) + itaconate(2-) <-> ADP + hydrogenphosphate + itaconyl-CoA(5-)  (mitochondrion)
   Genes: SUCLG1 and SUCLA2

Subsystem: C5-Branched dibasic acid metabolism